Path2Models BMID000000142401: Carbon fixation pathways in prokaryotes
Organism: Staphylococcus pseudintermedius (strain ED99)
25 reactions and 40 genes.
The model assigns no subsystems; reactions are grouped by the KEGG pathway of their KEGG reaction, so a group may be only a fragment of its pathway. Arrows are two-way because the pipeline did not curate directions.

1. Succinate:CoA ligase (ADP-forming) (MNXR4958_i), EC 6.2.1.4, 6.2.1.5
   ADP + phosphate + succinyl-CoA(5-) <=> CoA + succinate(2-) + ATP  (intracellular)
   Genes: SPSE_1534 or SPSE_1535

2. Succinate:(acceptor) oxidoreductase (MNXR55430_i), EC 1.3.5.1, 1.3.99.1
   H(+) + succinate(2-) + FAD <=> H(+) + FADH2 + fumarate(2-)  (intracellular)
   Genes: SPSE_1648 or SPSE_1649 or SPSE_1650

3. (S)-malate hydro-lyase (fumarate-forming) (MNXR2338_i), EC 4.2.1.2
   H2O + fumarate(2-) <=> (S)-malate  (intracellular)
   Genes: SPSE_0948

4. (S)-malate:NAD+ oxidoreductase (MNXR3464_i), EC 1.1.1.299, 1.1.1.37, 1.1.1.38
   H(+) + NADH(2-) + oxaloacetate <=> NAD(+) + (S)-malate  (intracellular)
   Genes: SPSE_2052

5. succinyl-CoA:malate CoA-transferase (MNXR14596_i), EC 2.8.3.-
   succinyl-CoA(5-) + (S)-malate <=> (S)-malyl-CoA + succinate(2-)  (intracellular)
   Genes: SPSE_1534 or SPSE_1535

6. (S)-3-Hydroxybutanoyl-CoA:NAD+ oxidoreductase (MNXR2899_i), EC 1.1.1.157, 1.1.1.211, 1.1.1.35
   H(+) + NADH(2-) + acetoacetyl-CoA(4-) <=> (S)-3-hydroxybutanoyl-CoA(4-) + NAD(+)  (intracellular)
   Genes: SPSE_0173

7. isocitrate hydro-lyase (cis-aconitate-forming) (MNXR30609_i), EC 4.2.1.3
   H2O + cis-aconitate(3-) <=> isocitrate(3-)  (intracellular)
   Genes: SPSE_1422

8. Isocitrate:NADP+ oxidoreductase (decarboxylating) (MNXR31729_i), EC 1.1.1.42
   CO(2) + 2-oxoglutarate + NADPH <=> NADP(+) + isocitrate(3-)  (intracellular)
   Genes: SPSE_1106

9. 5,10-methylenetetrahydrofolate:NADP+ oxidoreductase (MNXR3642_i), EC 1.5.1.5
   (6R)-5,10-methylenetetrahydrofolate + NADP(+) <=> (6R)-5,10-methenyltetrahydrofolate + NADPH  (intracellular)
   Genes: SPSE_1731

10. 5,10-Methenyltetrahydrofolate 5-hydrolase (decyclizing) (MNXR3641_i), EC 3.5.4.9, 6.3.4.3
   H2O + (6R)-5,10-methenyltetrahydrofolate <=> H(+) + 10-formyltetrahydrofolate(2-)  (intracellular)
   Genes: SPSE_1731

11. Formate:tetrahydrofolate ligase (ADP-forming) (MNXR2319_i), EC 3.5.4.9, 6.3.4.3
   ATP + formate + (6S)-5,6,7,8-tetrahydrofolate <=> 10-formyltetrahydrofolate(2-) + ADP + phosphate  (intracellular)
   Genes: SPSE_1061 or SPSE_1721 or SPSE_1722

12. formate:NADP+ oxidoreductase (MNXR6148_i), EC 1.2.1.2, 1.2.1.43
   formate + NADP(+) <=> CO(2) + NADPH  (intracellular)
   Genes: SPSE_0512

13. 2-oxoglutarate:ferredoxin oxidoreductase (decarboxylating) (MNXR3972_i), EC 1.2.7.3
   2 H(+) + CO(2) + 2 reduced ferredoxin + succinyl-CoA(5-) <=> CoA + 2 oxidized ferredoxin + 2-oxoglutarate  (intracellular)
   Genes: SPSE_1484 or SPSE_1485 or SPSE_1282 or SPSE_1372 or SPSE_1373 or SPSE_1695

14. pyruvate:ferredoxin 2-oxidoreductase (CoA-acetylating) (MNXR56605_i), EC 1.2.7.-, 1.2.7.1
   H(+) + CO(2) + reduced ferredoxin + acetyl-CoA(4-) <=> CoA + oxidized ferredoxin + pyruvate  (intracellular)
   Genes: SPSE_0362 or SPSE_1282 or SPSE_1695 or SPSE_1696 or SPSE_1697 or SPSE_1698

15. Pyruvate:carbon-dioxide ligase (ADP-forming) (MNXR4112_i), EC 6.4.1.1
   pyruvate + ATP + bicarbonate <=> H(+) + oxaloacetate + ADP + phosphate  (intracellular)
   Genes: SPSE_1675

16. acetyl-CoA:oxaloacetate C-acetyltransferase [(pro-S)-carboxymethyl-forming, ADP-phosphorylating] (MNXR389_i), EC 2.3.3.8, 4.1.3.6
   CoA + citrate + ATP <=> acetyl-CoA(4-) + oxaloacetate + ADP + phosphate  (intracellular)
   Genes: SPSE_1105

17. Acetate:CoA ligase (AMP-forming) (MNXR453_i), EC 6.2.1.1
   diphosphate(3-) + AMP + acetyl-CoA(4-) <=> CoA + acetate + ATP  (intracellular)
   Genes: SPSE_1060

18. ATP:acetate phosphotransferase (MNXR390_i), EC 2.7.2.1, 2.7.2.15
   acetyl phosphate(2-) + ADP <=> acetate + ATP  (intracellular)
   Genes: SPSE_1090

19. Acetyl-CoA:acetyl-CoA C-acetyltransferase (MNXR341_i), EC 2.3.1.16, 2.3.1.9
   CoA + acetoacetyl-CoA(4-) <=> 2 acetyl-CoA(4-)  (intracellular)
   Genes: SPSE_2197

20. acetyl-CoA:phosphate acetyltransferase (MNXR4502_i), EC 2.3.1.8
   CoA + acetyl phosphate(2-) <=> acetyl-CoA(4-) + phosphate  (intracellular)
   Genes: SPSE_2175

21. Acetyl-CoA:carbon-dioxide ligase (ADP-forming) (MNXR358_i), EC 6.4.1.2
   H(+) + malonyl-CoA(5-) + ADP + phosphate <=> acetyl-CoA(4-) + ATP + bicarbonate  (intracellular)
   Genes: SPSE_1101 or SPSE_1102 or SPSE_1186 or SPSE_1187 or SPSE_1270 or SPSE_1271

22. phosphate:oxaloacetate carboxy-lyase (adding phosphate;phosphoenolpyruvate-forming) (MNXR4381_i), EC 4.1.1.31
   H(+) + oxaloacetate + phosphate <=> CO(2) + H2O + phosphoenolpyruvate  (intracellular)
   Genes: SPSE_1006

23. ATP:pyruvate,phosphate phosphotransferase (MNXR4389_i), EC 2.7.9.1
   pyruvate + ATP + phosphate <=> H(+) + diphosphate(3-) + AMP + phosphoenolpyruvate  (intracellular)
   Genes: SPSE_2368

24. ATP:pyruvate,water phosphotransferase (MNXR4414_i), EC 2.7.9.2
   H2O + pyruvate + ATP <=> 2 H(+) + AMP + phosphoenolpyruvate + phosphate  (intracellular)
   Genes: SPSE_1104

25. citrate hydro-lyase (cis-aconitate-forming) (MNXR443_i), EC 4.2.1.3, 4.2.1.4
   H2O + cis-aconitate(3-) <=> citrate  (intracellular)
   Genes: SPSE_1422